One subsystem of 1515746.3 (emmamglass/ProbioticsAndWomensHealth), a genome-scale metabolic model of Shewanella mangrovi: 9 reactions and 12 genes.
The model file names no subsystems; reactions are grouped by the subsystem or pathway that their identifiers have in BiGG, VMH, KEGG or MetaCyc, so a group may be only a fragment of its pathway.
Gene identifiers with a prefix, such as shf:CEQ32_20755, appear to be sequence matches in KEGG and can belong to other species.

reaction | equation | compartment | EC | gene rule | PMID
Phosphoadenylyl-Sulfate Reductase (Thioredoxin) | 3-phosphoadenylylsulfate + trdrd <=> Adenosine 3-5-bisphosphate + Sulfite + trdox + H+ | cytosol | 1.8.4.8 | shf:CEQ32_20755 | -
Sulfite:ferricytochrome-c oxidoreductase | H2O + Sulfite + 2 Cytochrome c3+ <=> Sulfate + 3 H+ + 2 Cytochrome c2+ | cytosol | 1.8.2.1 | axy:AXYL_00293 | -
thiosulfate:cyanide sulfurtranserase | HCN + H2S2O3 <=> Thiocyanate + H+ + Sulfite | cytosol | 2.8.1.1 | frc:KX01_414 or salg:BS332_07535 | -
alkanesulfonate, reduced-FMN:oxygen oxidoreductase | Alkanesulfonate + O2 + FMNH2 <=> H2O + FMN + Sulfite + RCHO | cytosol | 1.14.14.5 | ter:Tery_3252 | -
3'-Phospho-5'-Adenylyl Sulfate 3'-Phosphohydrolase | H2O + 3-phosphoadenylylsulfate => Phosphate + APS | cytosol | 3.1.3.7 | salg:BS332_06210 or sbl:Sbal_1474 | -
Amp,Sulfite:Acceptor Oxidoreductase (Adenosine-5'-Phosphosulfate-Forming) | APS + FADH2 => FAD + AMP + H+ + Sulfite | cytosol | 1.8.99.2 | cad:Curi_c25240 | -
thiosulfate:6-decylubiquinone oxidoreductase | Decylubiquinone + 2 H2S2O3 <=> Decylubiquinol + Tetrathionate | cytosol | 1.8.5.2 | clg:Calag_1231 | -
dimethyl sulfide:menaquinone oxidoreductase | Methyl sulfide + H2O + mql7 <=> DMSO + Menaquinol | cytosol | 1.8.5.3 | swp:swp_0725 or sse:Ssed_1307 or sse:Ssed_1308 | -
L-Homocysteine Hydrogen-Sulfide-Lyase (Deaminating; 2-Oxobutanoate-Forming) | H2O + Homocysteine => NH3 + H+ + 2-Oxobutyrate + H2S | cytosol | 4.4.1.2 | - | -

Genes: shf:CEQ32_20755, axy:AXYL_00293, salg:BS332_06210, sbl:Sbal_1474, clg:Calag_1231, swp:swp_0725, sse:Ssed_1307, sse:Ssed_1308, frc:KX01_414, salg:BS332_07535, cad:Curi_c25240, ter:Tery_3252

Subsystem: Sulfur metabolism